NAD and NADP cofactor biosynthesis global in Mycoplasmopsis pulmonis UAB CTIP
Subsystem of Mycoplasma_pulmonis_UAB_CTIP_SEED_model (yw595/SEED), a genome-scale metabolic model of Mycoplasmopsis pulmonis UAB CTIP. It holds 3 reactions and 3 genes.
The model file names no subsystems; reactions are grouped by the subsystem or pathway that their identifiers have in BiGG, VMH, KEGG or MetaCyc, so a group may be only a fragment of its pathway.

reaction | equation | compartment | EC | gene rule | PMID
Nicotinate D-ribonucleotide:pyrophosphate phosphoribosyltransferase | PPi + Nicotinate ribonucleotide <=> H+ + PRPP + Niacin | cytosol | 2.4.2.11 | peg.483 | -
ATP:nicotinamide-nucleotide adenylyltransferase | ATP + Nicotinate ribonucleotide <=> PPi + Deamido-NAD | cytosol | 2.7.7.18 | peg.335 | -
Deamino-NAD+:ammonia ligase (AMP-forming) | ATP + NH3 + Deamido-NAD => NAD + PPi + AMP | cytosol | 6.3.1.5, 6.3.5.1 | peg.623 | -